Amino sugar and nucleotide sugar metabolism in Pelagibacter sp. (strain IMCC9063)
Subsystem of Path2Models BMID000000140211, a genome-scale metabolic model of Pelagibacter sp. (strain IMCC9063). It holds 34 reactions and 42 genes.
The model assigns no subsystems; reactions are grouped by the KEGG pathway of their KEGG reaction, so a group may be only a fragment of its pathway. Arrows are two-way because the pipeline did not curate directions.

- UDP-D-glucose(2-) <-> UDP-alpha-D-galactose in the intracellular. UDP-glucose 4-epimerase (EC 5.1.3.2), encoded by SAR11G3_00029 or MetaCyc_GHAA_31_MONOMER or MetaCyc_GHAA_82_MONOMER or MetaCyc_GHAA_124_MONOMER.
- UDP-N-acetyl-alpha-D-glucosamine(2-) + phosphoenolpyruvate <-> UDP-N-acetyl-3-O-(1-carboxylatovinyl)-alpha-D-glucosamine + phosphate in the intracellular. Phosphoenolpyruvate:UDP-N-acetyl-D-glucosamine 1-carboxyvinyl-transferase (EC 2.5.1.7), encoded by SAR11G3_00630 or MetaCyc_GHAA_642_MONOMER.
- H(+) + NADH(2-) + UDP-N-acetyl-3-O-(1-carboxylatovinyl)-alpha-D-glucosamine <-> UDP-N-acetyl-alpha-D-muramate + NAD(+) in the intracellular. UDP-N-acetylmuramate:NADP+ oxidoreductase (EC 1.1.1.158), encoded by SAR11G3_00762.
- H2O + UDP-D-glucose(2-) + 2 NAD(+) <-> 3 H(+) + 2 NADH(2-) + UDP-alpha-D-glucuronate(3-) in the intracellular. UDP-glucose:NAD+ 6-oxidoreductase (EC 1.1.1.22), encoded by SAR11G3_01193 or MetaCyc_GHAA_1220_MONOMER.
- H(+) + UDP-N-acetyl-3-O-(1-carboxylatovinyl)-alpha-D-glucosamine + NADPH <-> NADP(+) + UDP-N-acetyl-alpha-D-muramate in the intracellular. UDP-N-acetylmuramate:NADP+ oxidoreductase (EC 1.1.1.158), encoded by SAR11G3_00762 or MetaCyc_GHAA_778_MONOMER.
- N,N'-diacetylchitobiose + H2O <-> 2 N-acetyl-D-glucosamine in the intracellular. chitobiose N-acetylglucosaminohydrolase (EC 3.2.1.52), encoded by SAR11G3_01097 or MetaCyc_GHAA_1119_MONOMER.
- CDP-4-dehydro-6-deoxy-D-glucose(2-) + H2O <-> CDP-D-glucose(2-) in the intracellular. CDPglucose 4,6-hydro-lyase (EC 4.2.1.45), encoded by SAR11G3_00081 or MetaCyc_GHAA_84_MONOMER.
- H(+) + diphosphate(3-) + CDP-D-glucose(2-) <-> H(+) + CTP(3-) + alpha-D-glucose 1-phosphate(2-) in the intracellular. CTP:alpha-D-glucose-1-phosphate cytidylyltransferase (EC 2.7.7.33), encoded by SAR11G3_00082 or MetaCyc_GHAA_85_MONOMER.
- H(+) + diphosphate(3-) + CMP-N-acetyl-beta-neuraminate <-> N-acetylneuraminate + CTP(3-) in the intracellular. CTP:N-acetylneuraminate cytidylyltransferase (EC 2.7.7.43), encoded by SAR11G3_00102 or SAR11G3_00107.
- H2O + N-acetyl-alpha-D-mannosamine + phosphoenolpyruvate <-> N-acetylneuraminate + phosphate in the intracellular. phosphoenolpyruvate:N-acetyl-D-mannosamine C-(1-carboxyvinyl)transferase (phosphate-hydrolysing, 2-carboxy-2-oxoethyl-forming) (EC 2.5.1.56, 4.1.3.19), encoded by SAR11G3_00100 or SAR11G3_00118.
- H(+) + diphosphate(3-) + CMP-N-glycoloyl-beta-neuraminate(2-) <-> N-glycoloylneuraminate + CTP(3-) in the intracellular. CTP:N-glycoloylneuraminate cytidylyltransferase (EC 2.7.7.43), encoded by SAR11G3_00102 or SAR11G3_00107.
- H(+) + diphosphate(3-) + CMP-pseudaminate <-> pseudaminate + CTP(3-) in the intracellular. CTP:pseudaminate cytidylyltransferase (EC 2.7.7.81, 2.7.7.-), encoded by MetaCyc_GHAA_105_MONOMER.
- H2O + 2,4-diacetamido-2,4,6-trideoxy-beta-L-altrose + phosphoenolpyruvate <-> pseudaminate + phosphate in the intracellular. phosphoenolpyruvate:2,4-bis(acetylamino)-2,4,6-trideoxy-beta-L-altropyranose transferase (phosphate-hydrolysing, 2,7-acetylamino-transfering, 2-carboxy-2-oxoethyl-forming) (EC 2.5.1.97), encoded by MetaCyc_GHAA_121_MONOMER.
- alpha-D-glucose 6-phosphate(2-) <-> alpha-D-glucose 1-phosphate(2-) in the intracellular. alpha-D-Glucose 1-phosphate 1,6-phosphomutase (EC 5.4.2.10, 5.4.2.2, 5.4.2.5, 5.4.2.6, 5.4.2.8), encoded by SAR11G3_01287.
- H(+) + diphosphate(3-) + UDP-D-glucose(2-) <-> H(+) + UTP (3-) + alpha-D-glucose 1-phosphate(2-) in the intracellular. UTP:alpha-D-glucose-1-phosphate uridylyltransferase (EC 2.7.7.9), encoded by SAR11G3_01194 or MetaCyc_GHAA_1221_MONOMER.
- H(+) + diphosphate(3-) + UDP-N-acetyl-alpha-D-glucosamine(2-) <-> H(+) + UTP (3-) + N-acetyl-alpha-D-glucosamine 1-phosphate(2-) in the intracellular. UTP:N-acetyl-alpha-D-glucosamine-1-phosphate uridylyltransferase (EC 2.7.7.23), encoded by SAR11G3_01273 or MetaCyc_GHAA_1307_MONOMER or MetaCyc_GHAA_1308_MONOMER.
- H(+) + CoA + N-acetyl-alpha-D-glucosamine 1-phosphate(2-) <-> acetyl-CoA(4-) + alpha-D-glucosamine 1-phosphate(1-) in the intracellular. Acetyl-CoA:D-glucosamine-1-phosphate N-acetyltransferase (EC 2.3.1.157), encoded by SAR11G3_01273 or MetaCyc_GHAA_1307_MONOMER.
- H(+) + CoA + UDP-2,4-diacetamido-2,4,6-trideoxy-beta-L-altrose <-> acetyl-CoA(4-) + UDP-4-amino-4,6-dideoxy-N-acetyl-beta-L-altrosamine in the intracellular. acetyl-CoA:UDP-4-amino-4,6-dideoxy-N-acetyl-beta-L-altrosamine 4-N-acetyltransferase (EC 2.3.1.202), no gene assigned.
- 2-oxoglutarate + UDP-4-amino-4,6-dideoxy-N-acetyl-beta-L-altrosamine <-> UDP-2-acetamido-2,6-dideoxy-beta-L-arabino-hex-4-ulose + L-glutamate in the intracellular. UDP-4-amino-4,6-dideoxy-N-acetyl-beta-L-altrosamine:2-oxoglutarate aminotransferase (EC 2.6.1.92), encoded by MetaCyc_GHAA_123_MONOMER.
- UDP-N-acetyl-alpha-D-glucosamine(2-) <-> UDP-2-acetamido-2,6-dideoxy-beta-L-arabino-hex-4-ulose + H2O in the intracellular. UDP-N-acetylglucosamine hydro-lyase (inverting; UDP-2-acetamido-2,6-dideoxy-beta-L-arabino-hexos-4-ulose-forming) (EC 4.2.1.115), encoded by SAR11G3_00103 or MetaCyc_GHAA_106_MONOMER.
- L-glutamine zwitterion + beta-D-fructofuranose 6-phosphate(2-) <-> 2-ammonio-2-deoxy-D-glucopyranose 6-phosphate(1-) + L-glutamate in the intracellular. L-glutamine:D-fructose-6-phosphate isomerase (deaminating) (EC 2.6.1.16), encoded by SAR11G3_01272 or MetaCyc_GHAA_1306_MONOMER.
- alpha-D-glucosamine 1-phosphate(1-) <-> 2-ammonio-2-deoxy-D-glucopyranose 6-phosphate(1-) in the intracellular. D-Glucosamine 1-phosphate 1,6-phosphomutase (EC 5.4.2.10, 5.4.2.2), encoded by SAR11G3_01413 or MetaCyc_GHAA_1320_MONOMER or MetaCyc_GHAA_1321_MONOMER or MetaCyc_GHAA_1448_MONOMER.
- H2O + 2-ammonio-2-deoxy-D-glucopyranose 6-phosphate(1-) <-> NH4(+) + beta-D-fructofuranose 6-phosphate(2-) in the intracellular. D-glucosamine-6-phosphate aminohydrolase (ketol isomerizing) (EC 3.5.99.6), encoded by SAR11G3_01272.
- beta-D-fructofuranose 6-phosphate(2-) <-> alpha-D-glucose 6-phosphate(2-) in the intracellular. alpha-D-Glucose 6-phosphate ketol-isomerase (EC 5.3.1.9), encoded by SAR11G3_00650 or MetaCyc_GHAA_664_MONOMER.
- beta-D-fructofuranose 6-phosphate(2-) <-> D-mannopyranose 6-phosphate(2-) in the intracellular. D-mannose-6-phosphate aldose-ketose-isomerase (EC 5.3.1.8), encoded by MetaCyc_GHAA_1113_MONOMER.
- alpha-D-mannose 1-phosphate(2-) <-> D-mannopyranose 6-phosphate(2-) in the intracellular. D-mannose 6-phosphate 1,6-phosphomutase (EC 5.4.2.8), encoded by SAR11G3_01287 or MetaCyc_GHAA_1448_MONOMER.
- H(+) + ADP + beta-D-fructofuranose 6-phosphate(2-) <-> beta-D-fructofuranose + ATP in the intracellular. ATP:D-fructose 6-phosphotransferase (EC 2.7.1.1, 2.7.1.4), encoded by MetaCyc_GHAA_439_MONOMER.
- N-acetyl-D-mannosamine-6-phosphate + H2O + phosphoenolpyruvate <-> N-acetylneuraminate-9-phosphate + phosphate in the intracellular. phosphoenolpyruvate:N-acetyl-D-mannosamine-6-phosphate C-(1-carboxyvinyl)transferase (phosphate-hydrolysing, 2-carboxy-2-oxoethyl-forming) (EC 2.5.1.56, 2.5.1.57), encoded by SAR11G3_00100 or SAR11G3_00118.
- H2O + UDP-2,4-diacetamido-2,4,6-trideoxy-beta-L-altrose <-> H(+) + UDP + 2,4-diacetamido-2,4,6-trideoxy-beta-L-altrose in the intracellular. UDP-2,4-bis(acetamido)-2,4,6-trideoxy-beta-L-altropyranose hydrolase (EC 3.6.1.57), encoded by MetaCyc_GHAA_105_MONOMER.
- (R)-lactate + N-acetyl-D-glucosamine 6-phosphate <-> N-acetyl-beta-muramate 6-phosphate + H2O in the intracellular. N-acetylmuramate 6-phosphate hydro-lyase (N-acetyl-D-glucosamine 6-phosphate forming) (EC 4.2.1.126), no gene assigned.
- UDP-N-acetyl-alpha-D-glucosamine(2-) <-> UDP-N-acetyl-alpha-D-mannosamine in the intracellular. UDP-N-acetyl-D-glucosamine 2-epimerase (EC 5.1.3.14), encoded by MetaCyc_GHAA_120_MONOMER.
- H2O + UDP-N-acetyl-alpha-D-glucosamine(2-) <-> H(+) + UDP + N-acetyl-alpha-D-mannosamine in the intracellular. UDP-N-acetyl-D-glucosamine 2-epimerase (EC 3.2.1.-, 3.2.1.183, 5.1.3.14), encoded by MetaCyc_GHAA_120_MONOMER.
- H(+) + GTP + alpha-D-mannose 1-phosphate(2-) <-> diphosphate(3-) + GDP-alpha-D-mannose in the intracellular. GTP:alpha-D-mannose-1-phosphate guanylyltransferase (EC 2.7.7.13), encoded by MetaCyc_GHAA_1113_MONOMER.
- H(+) + GDP-alpha-D-mannose + phosphate <-> H(+) + GDP(2-) + alpha-D-mannose 1-phosphate(2-) in the intracellular. GDP:D-mannose-1-phosphate guanylyltransferase (EC 2.7.7.22), encoded by MetaCyc_GHAA_1113_MONOMER.

Genes: SAR11G3_00650, MetaCyc_GHAA_664_MONOMER, SAR11G3_01287, SAR11G3_01194, MetaCyc_GHAA_1221_MONOMER, SAR11G3_01193, MetaCyc_GHAA_1220_MONOMER, MetaCyc_GHAA_1448_MONOMER, SAR11G3_00029, MetaCyc_GHAA_31_MONOMER, MetaCyc_GHAA_82_MONOMER, MetaCyc_GHAA_124_MONOMER, SAR11G3_01272, MetaCyc_GHAA_1306_MONOMER, SAR11G3_00082, MetaCyc_GHAA_85_MONOMER, SAR11G3_01273, MetaCyc_GHAA_1307_MONOMER, MetaCyc_GHAA_1308_MONOMER, SAR11G3_00102, SAR11G3_00107, SAR11G3_01413, MetaCyc_GHAA_1320_MONOMER, MetaCyc_GHAA_1321_MONOMER, SAR11G3_00630, MetaCyc_GHAA_642_MONOMER, SAR11G3_00762, MetaCyc_GHAA_778_MONOMER, SAR11G3_00100, SAR11G3_00118, SAR11G3_01097, MetaCyc_GHAA_1119_MONOMER, SAR11G3_00081, MetaCyc_GHAA_84_MONOMER, SAR11G3_00103, MetaCyc_GHAA_106_MONOMER, MetaCyc_GHAA_1113_MONOMER, MetaCyc_GHAA_123_MONOMER, MetaCyc_GHAA_105_MONOMER, MetaCyc_GHAA_121_MONOMER, MetaCyc_GHAA_439_MONOMER, MetaCyc_GHAA_120_MONOMER